Reactions with no subsystem in Acidaminococcus massiliensis (metagenomic species pangenome msp_0488) (part 2 of 3)
Subsystem of Gut microbiome atlas model msp_0488, a genome-scale metabolic model of Acidaminococcus massiliensis (metagenomic species pangenome msp_0488). It holds 476 reactions.

156. UDP-N-acetylglucosamine-N-acetylmuramyl-(pentapeptide)pyrophosphoryl-undecaprenol N-acetylglucosamine transferase (rxn03405), EC 2.4.1.227
   UDP-N-acetylglucosamine + N-acetylmuramoyl-L-alanyl-D-glutamyl-L-lysyl-D-alanyl-D-alanine-diphosphoundecaprenol <-> UDP + Undecaprenyl-diphospho-N-acetylmuramoyl-(N-acetylglucosamine)-L-alanyl-D-glutamyl-L-lysyl-D-alanyl-D-alanine  (cytosol)

157. Undecaprenyl-diphospho-N-acetylmuramoyl-(N-acetylglucosamine)- (rxn03406), EC 6.3.1.2
   ATP + NH3 + Undecaprenyl-diphospho-N-acetylmuramoyl-(N-acetylglucosamine)-L-alanyl-D-glutamyl-L-lysyl-D-alanyl-D-alanine -> ADP + Phosphate + H+ + Undecaprenyl-diphospho-N-acetylmuramoyl-(N-acetylglucosamine)-L-alanyl-D-glutaminyl-L-lysyl-D-alanyl-D-alanine  (cytosol)

158. CTP:D-fructose-6-phosphate 1-phosphotransferase (rxn00554), EC 2.7.1.11
   CTP + D-fructose-6-phosphate -> CDP + D-fructose-1,6-bisphosphate  (cytosol)

159. CTP:Sedoheptulose 7-phosphate 1-phosphotransferase (rxn01346), EC 2.7.1.11
   CTP + Sedoheptulose7-phosphate -> CDP + Sedoheptulose 1,7-bisphosphate  (cytosol)

160. CDP-diacylglycerol synthetase (n-C12:0) (rxn08306), EC 2.7.7.41
   CTP + 1,2-didodecanoyl-sn-glycerol 3-phosphate <-> PPi + CDP-1,2-didodecanoylglycerol  (cytosol)

161. Phosphatidylglycerol synthase (n-C12:0) (rxn09108), EC 2.7.8.5
   Glycerol-3-phosphate + CDP-1,2-didodecanoylglycerol <-> CMP + Phosphatidylglycerophosphate didodecanoyl  (cytosol)

162. phosphatidylglycerol phosphate phosphatase (n-C14:0) (rxn09101), EC 3.1.3.27
   H2O + Phosphatidylglycerophosphate didodecanoyl -> Phosphate + H+ + Phosphatidylglycerol didodecanoyl  (cytosol)

163. Phospholipase A1 (phosphatidylglycerol, n-C12:0) (periplasm) (rxn09137), EC 3.1.1.32
   H2O + Phosphatidylglycerol didodecanoyl -> H+ + ddca + 2-Acyl-sn-glycero-3-phosphoglycerol dodecanoyl  (cytosol)

164. fatty-acid-CoA ligase (dodecanoate transport via vectoral Co-A coupling) (rxn08449), EC 6.2.1.3
   ATP + CoA + H+ + ddca -> PPi + AMP + Lauroyl-CoA  (cytosol)

165. Phosphatidylserine syntase (n-C12:0) (rxn09205), EC 2.7.8.8
   L-Serine + CDP-1,2-didodecanoylglycerol -> CMP + H+ + phosphatidylserine didodecanoyl  (cytosol)

166. Phosphatidylserine decarboxylase (n-C12:0) (rxn09197), EC 4.1.1.65
   2 H+ + phosphatidylserine didodecanoyl <-> CO2 + phosphatidylethanolamine didodecanoyl  (cytosol)

167. Phospholipase A1 (phosphatidylethanolamine, n-C12:0) (periplasm) (rxn09130), EC 3.1.1.32
   H2O + phosphatidylethanolamine didodecanoyl -> H+ + ddca + 2-Acyl-sn-glycero-3-phosphoethanolamine dodecanoyl  (cytosol)

168. CDP-diacylglycerol synthetase (n-C14:0) (rxn08307), EC 2.7.7.41
   CTP + 1,2-ditetradecanoyl-sn-glycerol 3-phosphate <-> PPi + CDP-1,2-ditetradecanoylglycerol  (cytosol)

169. Phosphatidylglycerol synthase (n-C14:0) (rxn09109), EC 2.7.8.5
   Glycerol-3-phosphate + CDP-1,2-ditetradecanoylglycerol <-> CMP + Phosphatidylglycerophosphate ditetradecanoyl  (cytosol)

170. phosphatidylglycerol phosphate phosphatase (n-C14:0) (rxn09102), EC 3.1.3.27
   H2O + Phosphatidylglycerophosphate ditetradecanoyl -> Phosphate + H+ + Phosphatidylglycerol ditetradecanoyl  (cytosol)

171. Phospholipase A1 (phosphatidylglycerol, n-C14:0) (periplasm) (rxn09138), EC 3.1.1.32
   H2O + Phosphatidylglycerol ditetradecanoyl -> H+ + Myristic acid + 2-Acyl-sn-glycero-3-phosphoglycerol tetradecanoyl  (cytosol)

172. Phosphatidylserine syntase (n-C14:0) (rxn09206), EC 2.7.8.8
   L-Serine + CDP-1,2-ditetradecanoylglycerol -> CMP + H+ + phosphatidylserine ditetradecanoyl  (cytosol)

173. Phosphatidylserine decarboxylase (n-C14:0) (rxn09198), EC 4.1.1.65
   2 H+ + phosphatidylserine ditetradecanoyl <-> CO2 + phosphatidylethanolamine ditetradecanoyl  (cytosol)

174. Phospholipase A1 (phosphatidylethanolamine, n-C14:0) (periplasm) (rxn09131), EC 3.1.1.32
   H2O + phosphatidylethanolamine ditetradecanoyl -> H+ + Myristic acid + 2-Acyl-sn-glycero-3-phosphoethanolamine tetradecanoyl  (cytosol)

175. CDP-diacylglycerol synthetase (n-C14:1) (rxn08308), EC 2.7.7.41
   CTP + 1,2-ditetradec-7-enoyl-sn-glycerol 3-phosphate <-> PPi + CDP-1,2-ditetradec-7-enoylglycerol  (cytosol)

176. Phosphatidylglycerol synthase (n-C14:1) (rxn09110), EC 2.7.8.5
   Glycerol-3-phosphate + CDP-1,2-ditetradec-7-enoylglycerol <-> CMP + Phosphatidylglycerophosphate ditetradec-7-enoyl  (cytosol)

177. phosphatidylglycerol phosphate phosphatase (n-C14:1) (rxn09103), EC 3.1.3.27
   H2O + Phosphatidylglycerophosphate ditetradec-7-enoyl -> Phosphate + H+ + Phosphatidylglycerol ditetradec-7-enoyl  (cytosol)

178. Phospholipase A1 (phosphatidylglycerol, n-C14:1) (periplasm) (rxn09139), EC 3.1.1.32
   H2O + Phosphatidylglycerol ditetradec-7-enoyl -> H+ + tetradecenoate + 2-Acyl-sn-glycero-3-phosphoglycerol tetradec-7-enoyl  (cytosol)

179. fatty-acid-CoA ligase (tetradecenoate transport via vectoral Co-A coupling) (rxn08451), EC 6.2.1.3
   ATP + CoA + H+ + tetradecenoate -> PPi + AMP + Tetradecenoyl-CoA  (cytosol)

180. Phosphatidylserine syntase (n-C14:1) (rxn09207), EC 2.7.8.8
   L-Serine + CDP-1,2-ditetradec-7-enoylglycerol -> CMP + H+ + phosphatidylserine ditetradec-7-enoyl  (cytosol)

181. Phosphatidylserine decarboxylase (n-C14:1) (rxn09199), EC 4.1.1.65
   2 H+ + phosphatidylserine ditetradec-7-enoyl <-> CO2 + phosphatidylethanolamine ditetradec-7-enoyl  (cytosol)

182. Phospholipase A1 (phosphatidylethanolamine, n-C14:1) (periplasm) (rxn09132), EC 3.1.1.32
   H2O + phosphatidylethanolamine ditetradec-7-enoyl -> H+ + tetradecenoate + 2-Acyl-sn-glycero-3-phosphoethanolamine tetradec-7-enoyl  (cytosol)

183. CDP-diacylglycerol synthetase (n-C16:0) (rxn08309), EC 2.7.7.41
   CTP + 1,2-dihexadecanoyl-sn-glycerol 3-phosphate <-> PPi + CDP-1,2-dihexadecanoylglycerol  (cytosol)

184. Phosphatidylglycerol synthase (n-C16:0) (rxn09111), EC 2.7.8.5
   Glycerol-3-phosphate + CDP-1,2-dihexadecanoylglycerol -> CMP + Phosphatidylglycerophosphate dihexadecanoyl  (cytosol)

185. phosphatidylglycerol phosphate phosphatase (n-C16:0) (rxn09104), EC 3.1.3.27
   H2O + Phosphatidylglycerophosphate dihexadecanoyl -> Phosphate + H+ + Phosphatidylglycerol dihexadecanoyl  (cytosol)

186. Phospholipase A1 (phosphatidylglycerol, n-C16:0) (periplasm) (rxn09140), EC 3.1.1.32
   H2O + Phosphatidylglycerol dihexadecanoyl -> H+ + Palmitate + 2-Acyl-sn-glycero-3-phosphoglycerol hexadecanoyl  (cytosol)

187. Phosphatidylserine syntase (n-C16:0) (rxn09208), EC 2.7.8.8
   L-Serine + CDP-1,2-dihexadecanoylglycerol -> CMP + H+ + phosphatidylserine dihexadecanoyl  (cytosol)

188. Phosphatidylserine decarboxylase (n-C16:0) (rxn09200), EC 4.1.1.65
   2 H+ + phosphatidylserine dihexadecanoyl <-> CO2 + phosphatidylethanolamine dihexadecanoyl  (cytosol)

189. Phospholipase A1 (phosphatidylethanolamine, n-C16:0) (periplasm) (rxn09133), EC 3.1.1.32
   H2O + phosphatidylethanolamine dihexadecanoyl -> H+ + Palmitate + 2-Acyl-sn-glycero-3-phosphoethanolamine (n-C16:0)  (cytosol)

190. CDP-diacylglycerol synthetase (n-C16:1) (rxn08310), EC 2.7.7.41
   CTP + 1,2-dihexadec-9-enoyl-sn-glycerol 3-phosphate <-> PPi + CDP-1,2-dihexadec-9-enoylglycerol  (cytosol)

191. Phosphatidylglycerol synthase (n-C16:1) (rxn09112), EC 2.7.8.5
   Glycerol-3-phosphate + CDP-1,2-dihexadec-9-enoylglycerol <-> CMP + Phosphatidylglycerophosphate dihexadec-9-enoyl  (cytosol)

192. phosphatidylglycerol phosphate phosphatase (n-C16:1) (rxn09105), EC 3.1.3.27
   H2O + Phosphatidylglycerophosphate dihexadec-9-enoyl -> Phosphate + H+ + Phosphatidylglycerol dihexadec-9-enoyl  (cytosol)

193. Phospholipase A1 (phosphatidylglycerol, n-C16:1) (periplasm) (rxn09141), EC 3.1.1.32
   H2O + Phosphatidylglycerol dihexadec-9-enoyl -> H+ + hexadecenoate + 2-Acyl-sn-glycero-3-phosphoglycerol hexadec-9-enoyl  (cytosol)

194. Phosphatidylserine syntase (n-C16:1) (rxn09209), EC 2.7.8.8
   L-Serine + CDP-1,2-dihexadec-9-enoylglycerol -> CMP + H+ + phosphatidylserine dihexadec-9-enoyl  (cytosol)

195. Phosphatidylserine decarboxylase (n-C16:1) (rxn09201), EC 4.1.1.65
   2 H+ + phosphatidylserine dihexadec-9-enoyl <-> CO2 + phosphatidylethanolamine dihexadec-9enoyl  (cytosol)

196. Phospholipase A1 (phosphatidylethanolamine, n-C16:1) (periplasm) (rxn09134), EC 3.1.1.32
   H2O + phosphatidylethanolamine dihexadec-9enoyl -> H+ + hexadecenoate + 2-Acyl-sn-glycero-3-phosphoethanolamine hexadec-9-enoyl  (cytosol)

197. CDP-diacylglycerol synthetase (n-C18:1) (rxn08312), EC 2.7.7.41
   CTP + 1,2-dioctadec-11-enoyl-sn-glycerol 3-phosphate <-> PPi + CDP-1,2-dioctadec-11-enoylglycerol  (cytosol)

198. Phosphatidylglycerol synthase (n-C18:1) (rxn09114), EC 2.7.8.5
   Glycerol-3-phosphate + CDP-1,2-dioctadec-11-enoylglycerol <-> CMP + Phosphatidylglycerophosphate dioctadec-11-enoyl  (cytosol)

199. phosphatidylglycerol phosphate phosphatase (n-C18:1) (rxn09107), EC 3.1.3.27
   H2O + Phosphatidylglycerophosphate dioctadec-11-enoyl -> Phosphate + H+ + Phosphatidylglycerol dioctadec-11-enoyl  (cytosol)

200. Phospholipase A1 (phosphatidylglycerol, n-C18:1) (periplasm) (rxn09143), EC 3.1.1.32
   H2O + Phosphatidylglycerol dioctadec-11-enoyl -> H+ + octadecenoate + 2-Acyl-sn-glycero-3-phosphoglycerol octadec-11-enoyl  (cytosol)

201. Phosphatidylserine syntase (n-C18:1) (rxn09211), EC 2.7.8.8
   L-Serine + CDP-1,2-dioctadec-11-enoylglycerol -> CMP + H+ + phosphatidylserine dioctadec-11-enoyl  (cytosol)

202. Phosphatidylserine decarboxylase (n-C18:1) (rxn09203), EC 4.1.1.65
   2 H+ + phosphatidylserine dioctadec-11-enoyl <-> CO2 + phosphatidylethanolamine dioctadec-11-enoyl  (cytosol)

203. Phospholipase A1 (phosphatidylethanolamine, n-C18:1) (periplasm) (rxn09136), EC 3.1.1.32
   H2O + phosphatidylethanolamine dioctadec-11-enoyl -> H+ + octadecenoate + 2-Acyl-sn-glycero-3-phosphoethanolamine octadec-11-enoyl  (cytosol)

204. ribonucleoside-triphosphate reductase (CTP) (flavodoxin) (rxn09237)
   CTP + flavodoxin (reduced) <-> H2O + dCTP + flavodoxin (oxidized)  (cytosol)

205. flavodoxin reductase (NADPH) (rxn08519), EC 1.18.1.2
   NADPH + H+ + flavodoxin (oxidized) <-> NADP + flavodoxin (reduced)  (cytosol)

206. ribonucleoside-triphosphate reductase (ATP) (flavodoxin) (rxn09235)
   ATP + flavodoxin (reduced) <-> H2O + dATP + flavodoxin (oxidized)  (cytosol)

207. phosphopantothenate-cysteine ligase (rxn10003), EC 6.3.2.5
   CTP + L-Cysteine + 4-phosphopantothenate -> Phosphate + H+ + CDP + (R)-4'-Phosphopantothenoyl-L-cysteine  (cytosol)

208. Acetamide amidohydrolase (rxn00231), EC 3.5.1.4
   H2O + Acetamide -> NH3 + Acetate  (cytosol)

209. D-Glucose-6-phosphate ketol-isomerase (rxn00558), EC 5.3.1.9
   D-glucose-6-phosphate <-> D-fructose-6-phosphate  (cytosol)

210. Pyrophosphate:D-fructose-6-phosphate 1-phosphotransferase (rxn00551), EC 2.7.1.90
   PPi + D-fructose-6-phosphate -> Phosphate + H+ + D-fructose-1,6-bisphosphate  (cytosol)

211. D-Mannose-6-phosphate ketol-isomerase (rxn00559), EC 5.3.1.8
   D-mannose-6-phosphate <-> D-fructose-6-phosphate  (cytosol)

212. trans-1,2-dihydrobenzene-1,2-diol:NADP+ oxidoreductase (rxn00585), EC 1.3.1.20
   NADP + trans-1,2-Dihydrobenzene-1,2-diol -> NADPH + H+ + Catechol  (cytosol)

213. Glycerone phosphate phosphohydrolase (alkaline optimum) (rxn00743), EC 3.1.3.1
   H2O + Glycerone-phosphate -> Phosphate + H+ + Glycerone  (cytosol)

214. Dethiobiotin:sulfur sulfurtransferase (rxn00796), EC 2.8.1.6
   2 S + Dethiobiotin -> BIOT + H2S  (cytosol)

215. Biotin:apo-[acetyl-CoA:carbondioxide ligase (ADP-forming)] ligase (rxn06726), EC 6.3.4.15
   ATP + H+ + BIOT + Apo-[acetyl-CoA carboxylase] -> PPi + AMP + Holo-[acetyl-CoA carboxylase]  (cytosol)

216. 2-Methylpropanoyl-CoA CoA-carbonylmutase (rxn00877), EC 5.4.99.13
   Isobutyryl-CoA <-> Butyryl-CoA  (cytosol)

217. S-(5-deoxy-D-ribos-5-yl)-L-homocysteine homocysteine-lyase (rxn00955), EC 4.4.1.21
   H2O + S-Ribosylhomocysteine -> D-Ribose + Homocysteine  (cytosol)

218. N-D-ribosylpurine ribohydrolase (rxn01683), EC 3.2.2.1
   H2O + Nebularine <-> D-Ribose + Purine  (cytosol)

219. citrate hydro-lyase (rxn00973), EC 4.2.1.3
   Citrate <-> Isocitrate  (cytosol)

220. ATP:cellobiose 6-phosphotransferase (rxn01049), EC 2.7.1.85
   ATP + CELB -> ADP + cellobiose 6-phoshate  (cytosol)

221. 3-Phospho-D-glyceroyl phosphate phosphohydrolase (rxn01103), EC 3.6.1.7
   H2O + 1,3-Bisphospho-D-glycerate -> Phosphate + 2 H+ + 3-Phosphoglycerate  (cytosol)

222. Lactose 6-phosphate galactohydrolase (rxn01228), EC 3.2.1.23
   H2O + Lactose-6-phosphate -> Phosphate + H+ + LACT  (cytosol)

223. Lactose galactohydrolase (rxn00816), EC 3.2.1.108, 3.2.1.23
   H2O + LACT -> D-Glucose + Galactose  (cytosol)

224. Glucokinase (rxn09502), EC 2.7.1.2
   ATP + D-Glucose -> ADP + beta-D-Glucose 6-phosphate  (cytosol)

225. beta-glucosidase (methyl-alpha-D-glucoside) (rxn09978), EC 3.2.1.21
   H2O + alpha-Methyl-D-glucoside <-> D-Glucose + Methanol  (cytosol)

226. beta-glucosidase (rxn09979), EC 3.2.1.21
   H2O + beta-Methylglucoside <-> D-Glucose + Methanol  (cytosol)

227. Protein-L-glutamate-O4-methyl-ester acylhydrolase (rxn06196), EC 3.1.1.61
   H2O + Protein glutamate methyl ester <-> H+ + Methanol + Protein glutamate  (cytosol)

228. S-Adenosyl-L-methionine:protein-L-glutamate O-methyltransferase (rxn06195), EC 2.1.1.80
   S-Adenosyl-L-methionine + Protein glutamate -> S-Adenosyl-homocysteine + Protein glutamate methyl ester  (cytosol)

229. aldose-1-epimerase (rxn08582), EC 5.1.3.3
   beta D-Galactose <-> Galactose  (cytosol)

230. butanoate:NAD+ delta2-oxidoreductase (rxn01237), EC 1.3.1.31
   NADH + H+ + 2-Butenoate -> NAD + Butyrate  (cytosol)

231. (R,R)-Tartrate carboxy-lyase (rxn01285), EC 4.1.1.73
   H+ + Tartrate -> CO2 + Glycerate  (cytosol)

232. N-Acyl-O-acetylneuraminate O-acetylesterase (rxn01321), EC 3.1.1.53
   H2O + N-Acetyl-O-acetylneuraminate -> Acetate + H+ + Neu5Ac  (cytosol)

233. 3-Hydroxy-2-methylpropanoate:NAD+ oxidoreductase (rxn01480), EC 1.1.1.31, 1.1.1.35
   NADH + H+ + 3-Oxo-2-methylpropanoate -> NAD + 3-Hydroxyisobutyrate  (cytosol)

234. succinyl-CoA:3-hydroxy-3-methylglutarate CoA-transferase (rxn01503), EC 2.8.3.13
   Succinyl-CoA + Meglutol <-> Succinate + HMG-CoA  (cytosol)

235. O-Succinyl-L-homoserine succinate-lyase (adding cysteine) (rxn01816), EC 2.5.1.48, 4.2.99.9
   Succinate + Cystathionine <-> L-Cysteine + O-Succinyl-L-homoserine  (cytosol)

236. thiazole phosphate synthesis (xylulose 5-phosphate), yeast-specific (rxn09631)
   Glycine + H+ + L-Cysteine + D-Xylulose5-phosphate + O-Acetyl-L-homoserine -> 3 H2O + CO2 + NH3 + Pyruvate + Acetate + GABA + 4-Methyl-5--2-phosphoethyl-thiazole  (cytosol)

237. Pyrimidine-5'-nucleotide phosphoribo(deoxyribo)hydrolase (rxn01562), EC 3.2.2.10
   H2O + Pyrimidine 5'-nucleotide -> 3 H+ + ribose-5-phosphate + Pyrimidine  (cytosol)

238. N-D-Ribosylpyrimidine ribohydrolase (rxn01563), EC 3.2.2.8
   H2O + N-D-Ribosylpyrimidine -> H+ + D-Ribose + Pyrimidine  (cytosol)

239. Shikimate:NADP+ 5-oxidoreductase (rxn01741), EC 1.1.1.25
   NADPH + H+ + 5-Dehydroshikimate -> NADP + Shikimate  (cytosol)

240. Allantoin amidohydrolase (rxn01748), EC 3.5.2.5
   H2O + Allantoin -> H+ + Allantoate  (cytosol)

241. allantoate amidohydrolase (rxn08114), EC 3.5.3.9
   2 H2O + 2 H+ + Allantoate -> CO2 + 2 NH3 + Ureidoglycolate  (cytosol)

242. 5alpha-cholestan-3-one:NADP+ delta7-oxidoreductase (rxn01901), EC 1.3.1.22
   NADPH + H+ + Cholestenone -> NADP + 5alpha-Cholestan-3-one  (cytosol)

243. D-O-Phosphoserine phosphohydrolase (rxn02046), EC 3.1.3.3
   H2O + D-O-Phosphoserine -> Phosphate + H+ + D-Serine  (cytosol)

244. dTDPglucose 4-epimerase (rxn02138), EC 5.1.3.2
   dTDPglucose <-> dTDP-galactose  (cytosol)

245. 2-Acetolactate methylmutase (rxn02187), EC 5.4.99.3, 1.1.1.86
   2-Oxo-3-hydroxyisovalerate -> ALCTT  (cytosol)

246. 3'-Ribonucleotide phosphohydrolase (rxn02195), EC 3.1.3.6
   H2O + 3'-Ribonucleotide -> Phosphate + H+ + Ribonucleoside  (cytosol)

247. (2R,3S)-2,3-dimethylmalate hydro-lyase (dimethylmaleate-forming) (rxn02203), EC 4.2.1.85
   (2R,3S)-2,3-Dimethylmalate <-> H2O + Dimethylmaleic acid  (cytosol)

248. 2,5-Dihydroxypyridine:oxygen 5,6-oxidoreductase (rxn02293), EC 1.13.11.9
   H2O + O2 + 2,5-Dihydroxypyridine -> Formate + 2 H+ + Maleamate  (cytosol)

249. Formyl-L-methionyl peptide amidohydrolase (rxn06947), EC 3.5.1.88
   H2O + Formyl-L-methionyl peptide <-> Formate + H+ + Methionyl peptide  (cytosol)

250. Nucleoside-2',3'-cyclic-phosphate 3'-nucleotidohydrolase (rxn02454), EC 3.1.4.16
   H2O + 2',3'-Cyclic nucleotide -> Nucleoside 3'-phosphate  (cytosol)

251. Galactosylglycerol galactohydrolase (rxn02581), EC 3.2.1.23
   H2O + Galactosylglycerol -> Glycerol + Galactose  (cytosol)

252. (S,S)-Butane-2,3-diol:NAD+ oxidoreductase (rxn02632), EC 1.1.1.76
   NAD + (S,S)-2,3-Butanediol <-> NADH + H+ + (S)-Acetoin  (cytosol)

253. Digalactosylceramide galactohydrolase (rxn02822), EC 3.2.1.22
   H2O + Digalactosylceramide -> Galactose + Cerebroside  (cytosol)

254. N-Acetylmuramoyl-Ala amidohydrolase (rxn02875), EC 3.5.1.28
   H2O + N-Acetylmuramoyl-Ala <-> L-Alanine + N-Acetyl-D-muramoate  (cytosol)

255. g-glutamyltransferase (rxn09521), EC 2.3.2.2
   L-Alanine + GSH <-> Cys-Gly + 5-L-Glutamyl-L-alanine  (cytosol)

256. N-Acetylmuramoyl-Ala amidohydrolase (rxn14346), EC 3.5.1.28
   H2O + N-Acetylmuramoyl-Ala <-> L-Alanine + N-Acetylmuramate  (cytosol)

257. Trihexosylceramide N-acetylhexosaminohydrolase (rxn02922), EC 3.2.1.52
   H2O + Globoside -> N-Acetyl-D-chondrosamine + Trihexosylceramide  (cytosol)

258. 3-Phospho-D-erythronate hydro-lyase (rxn02936), EC 4.2.1.11
   3-Phospho-D-erythronate <-> H2O + Phosphoenol-4-deoxy-3-tetrulosonate  (cytosol)

259. (S)-4-Amino-5-oxopentanoate:NADP+ 5-oxidoreductase (rxn02990), EC 1.2.1.41
   NADP + Phosphate + L-Glutamate1-semialdehyde <-> NADPH + L-Glutamyl 1-phosphate  (cytosol)

260. Androstan-3alpha,17beta-diol:NAD+ oxidoreductase (rxn03008), EC 1.1.1.53
   NADH + H+ + Androstanolone -> NAD + Androstan-3alpha,17beta-diol  (cytosol)

261. Glycoprotein-N-acetyl-D-glucosaminyl-phospho-D-mannose (rxn03036), EC 3.1.4.45
   H2O + Glycoprotein N-acetyl-D-glucosaminyl-phospho-D-mannose -> N-Acetyl-D-glucosamine + Glycoprotein phospho-D-mannose  (cytosol)

262. beta-D-Galactopyranosyl-(13)-N-acetyl-D-hexosamine:phosphate (rxn03634), EC 2.4.1.211
   Phosphate + H+ + Lacto-N-biose <-> N-Acetyl-D-glucosamine + D-Galactose 1-phosphate  (cytosol)

263. ATP:N-acetyl-D-glucosamine 1-phosphotransferase (rxn13990), EC 2.7.1.162
   ATP + N-Acetyl-D-glucosamine <-> ADP + N-Acetyl-D-glucosamine1-phosphate  (cytosol)

264. Glycodeoxycholate amidohydrolase (rxn03094), EC 3.5.1.24
   H2O + Glycodeoxycholate <-> Glycine + Deoxycholate  (cytosol)

265. glycine-cleavage complex (lipoamide), mitochondrial (rxn09499), EC 1.4.4.2
   Glycine + H+ + Lipoamide <-> CO2 + S-aminomethyldihydrolipoamide  (cytosol)

266. Taurodeoxycholate amidohydrolase (rxn03095), EC 3.5.1.24
   H2O + Taurodeoxycholate <-> Taurine + Deoxycholate  (cytosol)

267. ATP:L-methione S-adenosyltransferase (rxn03264), EC 2.5.1.6
   H2O + ATP + Selenomethionine <-> Phosphate + PPi + Se-Adenosylselenomethionine  (cytosol)

268. rxn03282, EC 1.1.1.1
   NAD + 5beta-Cholestane-3alpha,7alpha,26-triol <-> NADH + H+ + 3alpha,7alpha-Dihydroxy-5beta-cholestan-26-al  (cytosol)

269. ATP:adenylylsulfate 3'-phosphotransferase (rxn03372), EC 2.7.1.25
   ATP + Adenylylselenate <-> ADP + H+ + 3'-Phosphoadenylylselenate  (cytosol)

270. Se-Adenosylselenohomocysteine hydrolase (rxn03378), EC 3.3.1.1
   H2O + Se-Adenosylselenohomocysteine <-> Adenosine + Selenohomocysteine  (cytosol)

271. Undecaprenyl-diphospho-N-acetylmuramoyl-(N-acetylglucosamine)- (rxn03409), EC 6.3.1.2
   ATP + NH3 + Undecaprenyl-diphospho-N-acetylmuramoyl--N-acetylglucosamine-L-ala-D-glu-meso-2-6-diaminopimeloyl-D-ala-D-ala -> ADP + Phosphate + H+ + Undecaprenyl-diphospho-N-acetylmuramoyl-(N-acetylglucosamine)-L-alanyl-D-glutaminyl-meso-2,6-diaminopimeloyl-D-alanyl-D-alanine  (cytosol)

272. Gal-beta1->3GalNAc-beta1->4Gal-beta1->4Glc-beta1->1'Cer (rxn03462), EC 3.2.1.23
   H2O + GA1 -> Galactose + GA2  (cytosol)

273. beta-D-Galactosyl-1,4-beta-D-glucosylceramide (rxn02495), EC 3.2.1.52
   H2O + GA2 -> N-Acetyl-D-chondrosamine + LacCer  (cytosol)

274. rxn03548, EC 1.1.1.1
   trans-3-Chloro-2-propene-1-ol -> 2 H+ + 3-Chloroallyl aldehyde  (cytosol)

275. rxn03549, EC 1.1.1.1
   cis-3-Chloro-2-propene-1-ol -> 2 H+ + 3-Chloroallyl aldehyde  (cytosol)

276. trans-hexaprenyltranstransferase (rxn03891), EC 2.5.1.30
   Isopentenyldiphosphate + all-trans-Hexaprenyl diphosphate -> PPi + all-trans-Heptaprenyl diphosphate  (cytosol)

277. (R)-2-Hydroxyacid:NADP+ oxidoreductase (rxn03964), EC 1.1.1.272
   NADP + (S)-3-Sulfolactate <-> NADPH + H+ + 3-Sulfopyruvate  (cytosol)

278. nitric oxide, NAD(P)H2:oxygen oxidoreductase (rxn03990), EC 1.14.12.17
   NADH + 2 O2 + 2 NO -> NAD + H+ + 2 Nitrate  (cytosol)

279. nitric oxide, NADPH2:oxygen oxidoreductase (rxn03991), EC 1.14.12.17
   NADPH + 2 O2 + 2 NO -> NADP + H+ + 2 Nitrate  (cytosol)

280. CoA:NADP+ oxidoreductase (rxn04960), EC 1.8.1.14
   NADPH + H+ + CoA-disulfide -> NADP + 2 CoA  (cytosol)

281. di-trans,poly-cis-decaprenyl-diphosphate:isopentenyl-diphosphate (rxn05030), EC 2.5.1.31
   Isopentenyldiphosphate + all trans Decaprenyl diphosphate -> PPi + Bactoprenyl diphosphate  (cytosol)

282. murein polymerizing transglycosylase 2 (three linked units) (rxn08958)
   Undecaprenyl-diphospho-N-acetylmuramoyl--N-acetylglucosamine-L-ala-D-glu-meso-2-6-diaminopimeloyl-D-ala-D-ala + two linked disacharide pentapeptide murein units (uncrosslinked, middle of chain) <-> Bactoprenyl diphosphate + three linked disacharide pentapeptide murein units (uncrosslinked, middle of chain)  (cytosol)

283. murein crosslinking transpeptidase 1A:(A2pm->D-ala) (periplasm) (rxn08889)
   three linked disacharide pentapeptide murein units (uncrosslinked, middle of chain) <-> 2 D-Alanine + three disacharide linked murein units (pentapeptide crosslinked tetrapeptide (A2pm->D-ala) tetrapeptide corsslinked tetrapeptide (A2pm->D-ala)) (middle of chain)  (cytosol)

284. murein D,D-carboxypeptidase (murein5px4p) (periplasm) (rxn08890), EC 3.4.16.4
   H2O + two disacharide linked murein units, pentapeptide crosslinked tetrapeptide (A2pm->D-ala) (middle of chain) <-> D-Alanine + two disacharide linked murein units, tetrapeptide corsslinked tetrapeptide (A2pm->D-ala) (middle of chain)  (cytosol)

285. murein D,D-carboxypeptidase (murein5px4px4p) (periplasm) (rxn08891), EC 3.4.16.4
   H2O + three disacharide linked murein units (pentapeptide crosslinked tetrapeptide (A2pm->D-ala) tetrapeptide corsslinked tetrapeptide (A2pm->D-ala)) (middle of chain) <-> D-Alanine + three disacharide linked murein units (tetrapeptide crosslinked tetrapeptide (A2pm->D-ala) & tetrapeptide corsslinked tetrapeptide (A2pm->D-ala)) (middle of chain)  (cytosol)

286. murein D,D-carboxypeptidase (murein5p5p) (periplasm) (rxn08892), EC 3.4.16.4
   H2O + two linked disacharide pentapeptide murein units (uncrosslinked, middle of chain) <-> D-Alanine + two linked disacharide pentapeptide and tetrapeptide murein units (uncrosslinked, middle of chain)  (cytosol)

287. murein D,D-carboxypeptidase (murein5p4p) (periplasm) (rxn08893), EC 3.4.16.4
   H2O + two linked disacharide pentapeptide and tetrapeptide murein units (uncrosslinked, middle of chain) <-> D-Alanine + two linked disacharide tetrapeptide murein units (uncrosslinked, middle of chain)  (cytosol)

288. murein D,D-carboxypeptidase (murein5p3p) (periplasm) (rxn08894), EC 3.4.16.4
   H2O + two linked disacharide pentapeptide and tripeptide murein units (uncrosslinked, middle of chain) <-> D-Alanine + two linked disacharide tetrapeptide and tripeptide murein units (uncrosslinked, middle of chain)  (cytosol)

289. murein L,D-carboxypeptidase (murein4p4p) (periplasm) (rxn08927), EC 3.4.17.13
   H2O + two linked disacharide tetrapeptide murein units (uncrosslinked, middle of chain) <-> D-Alanine + two linked disacharide tetrapeptide and tripeptide murein units (uncrosslinked, middle of chain)  (cytosol)

290. murein L,D-carboxypeptidase (murein4p3p) (periplasm) (rxn08929), EC 3.4.17.13
   H2O + two linked disacharide tetrapeptide and tripeptide murein units (uncrosslinked, middle of chain) <-> D-Alanine + two linked disacharide tripeptide murein units (uncrosslinked, middle of chain)  (cytosol)

291. murein D,D-endopeptidase (murein5px4p) (periplasm) (rxn08897)
   H2O + two disacharide linked murein units, pentapeptide crosslinked tetrapeptide (A2pm->D-ala) (middle of chain) <-> two linked disacharide pentapeptide and tetrapeptide murein units (uncrosslinked, middle of chain)  (cytosol)

292. 5'-ribonucleotide phosphohydrolase (rxn05050), EC 3.1.3.5
   H2O + 5'-Ribonucleotide -> Phosphate + H+ + Ribonucleoside  (cytosol)

293. Chloride:hydrogen-peroxide oxidoreductase (rxn05762), EC 1.11.1.10
   H2O2 + 2 Cl- + 2 RH <-> 2 H2O + 2 RCl  (cytosol)

294. Acyl phosphate phosphohydrolase (rxn05854), EC 3.6.1.7
   H2O + Acyl phosphate -> Phosphate + Carboxylic acid + 2 H+  (cytosol)

295. 3-Acylpyruvate acylhydrolase (rxn05856), EC 3.7.1.5
   H2O + 3-Acylpyruvate -> Pyruvate + Carboxylic acid + H+  (cytosol)

296. Secondary_alcohol:NAD+ oxidoreductase (rxn05872), EC 1.1.1.1
   NADH + H+ + Ketone -> NAD + Secondary alcohol  (cytosol)

297. Orthophosphoric-monoester phosphohydrolase (alkaline optimum) (rxn05874), EC 3.1.3.1, 3.1.3.2
   H2O + Phosphate monoester -> Phosphate + Alcohol + H+  (cytosol)

298. thiol-containing-reductant:hydroperoxide oxidoreductase (rxn12013), EC 1.11.1.15
   H2O + Alcohol + R-S-S-R -> 2 RSH + ROOH  (cytosol)

299. thiol-containing-reductant:hydroperoxide oxidoreductase (rxn07199), EC 1.11.1.15
   2 RSH + ROOH <-> H2O + ROH + R-S-S-R  (cytosol)

300. Carboxylic-ester hydrolase (rxn05878), EC 3.1.1.1
   H2O + Carboxylic ester -> Carboxylic acid + Alcohol + H+  (cytosol)

301. Dethiobiotin:sulfur sulfurtransferase (rxn05927), EC 2.8.1.6
   2 S-Adenosyl-L-methionine + S + Dethiobiotin -> 2 L-Methionine + BIOT + 2 5'-Deoxyadenosine  (cytosol)

302. Formate acetyltransferase-glycine (rxn06768), EC 1.97.1.4
   S-Adenosyl-L-methionine + Dihydroflavodoxin + [Formate C-acetyltransferase]-glycine <-> L-Methionine + 5'-Deoxyadenosine + Flavodoxin semiquinone + [Formate C-acetyltransferase]-glycin-2-yl radical  (cytosol)

303. L-methionine:thioredoxin-disulfide S-oxidoreductase (rxn07437), EC 1.8.4.11, 1.8.4.13
   H2O + L-Methionine + trdox <-> trdrd + L-Methionine (S)-S-oxide  (cytosol)

304. cysteine synthase (Thiosulfate) (rxn05733), EC 4.2.99.8, 2.5.1.47, 2.5.1.49
   H2S2O3 + O-Acetyl-L-serine + trdrd -> Acetate + Sulfite + L-Cysteine + trdox  (cytosol)

305. peptide-L-methionine:thioredoxin-disulfide S-oxidoreductase (rxn06595), EC 1.8.4.11
   H2O + trdox + Peptide-L-methionine <-> trdrd + Peptide-L-methionine (S)-S-oxide  (cytosol)

306. 2'-Deoxyribonucleoside triphosphate:oxydized-thioredoxin (rxn06648), EC 1.17.4.2
   Ribonucleoside triphosphate + trdrd -> H2O + 2'-Deoxyribonucleoside triphosphate + trdox  (cytosol)

307. peptide-methionine:thioredoxin-disulfide S-oxidoreductase (rxn07438), EC 1.8.4.12
   H2O + trdox + Peptide-L-methionine <-> trdrd + Peptide-L-methionine (R)-S-oxide  (cytosol)

308. L-Histidinal:NAD+ oxidoreductase (rxn05934), EC 1.1.1.23
   2 NADH + H+ + L-Histidine -> H2O + 2 NAD + L-Histidinal  (cytosol)

309. Phosphatidylcholine 1-acylhydrolase (rxn05966), EC 3.1.1.32
   H2O + Lecithin -> Carboxylic acid + H+ + 3-Lysolecithin  (cytosol)

310. Phosphatidylcholine:retinol-(cellular-retinol-binding-protein) (rxn06717), EC 2.3.1.135
   Lecithin + Retinol-(cellular-retinol-binding-protein) <-> 3-Lysolecithin + Retinyl-ester-(cellular-retinol-binding-protein)  (cytosol)

311. (S)-2-Hydroxy-acid:oxygen 2-oxidoreductase (rxn05979), EC 1.1.3.15
   O2 + (S)-2-Hydroxyacid -> H2O2 + 2-Oxo acid  (cytosol)

312. rxn05778, EC 1.4.1.1, 1.4.1.2, 1.4.1.3, 1.4.1.4, 1.4.1.5, 1.4.1.7, 1.4.1.8, 1.4.1.9, 1.4.1.10, 1.4.1.12, 1.4.1.15, 1.4.1.19, 1.4.1.20
   NADH + NH3 + 2-Oxo acid -> H2O + NAD + alpha-Amino acid  (cytosol)

313. rxn05779, EC 1.4.1.1, 1.4.1.2, 1.4.1.3, 1.4.1.4, 1.4.1.5, 1.4.1.7, 1.4.1.8, 1.4.1.9, 1.4.1.10, 1.4.1.12, 1.4.1.15, 1.4.1.19, 1.4.1.20
   NADPH + NH3 + 2-Oxo acid -> H2O + NADP + alpha-Amino acid  (cytosol)

314. 2,3-Dimethylmalate pyruvate-lyase (rxn05988), EC 4.1.3.32
   (2R,3S)-2,3-Dimethylmalate -> Pyruvate + Propionate  (cytosol)

315. triacylglycerol acylhydrolase (rxn05990), EC 3.1.1.3, 3.1.1.34, 3.1.1.79
   H2O + Triglyceride -> Carboxylic acid + H+ + 1,2-Diacyl-sn-glycerol  (cytosol)